One subsystem of 876091.0 (lanl/friendlyNets), a genome-scale metabolic model of uncultured Oscillibacter sp.: 4 reactions and 7 genes.
The model file names no subsystems; reactions are grouped by the subsystem or pathway that their identifiers have in BiGG, VMH, KEGG or MetaCyc, so a group may be only a fragment of its pathway.

1. glycerone-phosphate phosphate-lyase (methylglyoxal-forming), EC 4.2.3.3
   Glycerone-phosphate => 2-Oxopropanal + Phosphate  (cytosol)
   Genes: SCJ86821.1

2. aldose reductase (methylglyoxal), EC 1.1.1.-
   NADPH + H+ + 2-Oxopropanal <=> Acetol + NADP  (cytosol)
   Genes: SCJ50219.1

3. 2-oxobutanoate:ferredoxin 2-oxidoreductase (CoA-propanoylating), EC 1.2.7.1, 1.2.7.2
   CoA + 2-Oxobutyrate + 2 Oxidizedferredoxin => CO2 + H+ + Propionyl-CoA + 2 Reducedferredoxin  (cytosol)
   Genes: SCJ91593.1 or SCJ91602.1 or SCJ91585.1 or SCJ91609.1

4. propanoyl-CoA:phosphate propanoyltransferase, EC 2.3.1.-, 2.3.1.222, 2.3.1.8
   Propionyl-CoA + Phosphate <=> Propionyl phosphate + CoA  (cytosol)
   Genes: SCJ85795.1

Genes: SCJ86821.1, SCJ85795.1, SCJ50219.1, SCJ91593.1, SCJ91602.1, SCJ91585.1, SCJ91609.1

Subsystem: Propanoate metabolism